One subsystem of Lactobacillus similis DSM 23365 = JCM 2765 (Tjmoutinho/Lactobacillus), a genome-scale metabolic model of Secundilactobacillus similis DSM 23365 = JCM 2765: 3 reactions and 4 genes.
The model file names no subsystems; reactions are grouped by the subsystem or pathway that their identifiers have in BiGG, VMH, KEGG or MetaCyc, so a group may be only a fragment of its pathway.

1. glutamate racemase, EC 5.1.1.3
   L-Glutamate <-> D-Glutamate  (cytosol)
   Genes: (1423804_._4_._peg_._1072 or 1423804_._4_._peg_._2126) or 1423804_._4_._peg_._1756

2. UDP-N-acetylmuramoyl-L-alanine:D-glutamate ligase(ADP-forming), EC 6.3.2.9
   ATP + D-Glutamate + UDP-N-acetylmuramoyl-L-alanine -> ADP + Phosphate + H+ + UDP-N-acetylmuramoyl-L-alanyl-D-glutamate  (cytosol)
   Genes: 1423804_._4_._peg_._2791

3. UDP-N-acetylmuramate:L-alanine ligase (ADP-forming), EC 6.3.2.8
   ATP + L-Alanine + UDP-MurNAc -> ADP + Phosphate + H+ + UDP-N-acetylmuramoyl-L-alanine  (cytosol)

Genes: 1423804_._4_._peg_._2791, 1423804_._4_._peg_._1072, 1423804_._4_._peg_._2126, 1423804_._4_._peg_._1756

Subsystem: D-Glutamine and D-glutamate metabolism